L-citrulline biosynthesis in an organism or community that the file does not name
Subsystem of Clostridium_sp_M62 (aitorres2/Analysis-of-Metabolic-Interactions-in-a-Synthetic-Consortium-Including-Butyrogenic-Gut-Microbes), a genome-scale metabolic model of an organism or community that the file does not name. It holds 6 reactions and 8 genes.

- H2O + L-Glutamine => NH3 + L-Glutamate in the cytosol. L-Glutamine amidohydrolase (EC 6.3.5.5, 2.7.2.9), encoded by (contig_12_76136_75234 or contig_25_101694_103247) and (contig_25_96426_93232 or contig_9_43059_39856) and contig_25_97557_96499.
- ATP + L-Glutamate <=> ADP + L-Glutamyl 5-phosphate in the cytosol. ATP:L-glutamate 5-phosphotransferase (EC 2.7.2.11), encoded by contig_4_39981_39214.
- H+ + NADPH + L-Glutamyl 5-phosphate => Phosphate + NADP + L-Glutamate5-semialdehyde in the cytosol. L-glutamate-5-semialdehyde:NADP+ 5-oxidoreductase (phosphorylating) (EC 1.2.1.41), encoded by contig_4_38247_37006.
- L-Glutamate5-semialdehyde => H2O + H+ + 1-Pyrroline-5-carboxylate in the cytosol. L-glutamate 5-semialdehyde dehydratase (spontaneous), no gene assigned.
- NADPH + L-Glutamyl 1-phosphate => Phosphate + NADP + L-Glutamate1-semialdehyde in the cytosol. (S)-4-Amino-5-oxopentanoate:NADP+ 5-oxidoreductase (EC 1.2.1.41), encoded by contig_4_38247_37006.
- L-Proline + Ubiquinone-8 => H+ + 1-Pyrroline-5-carboxylate + Ubiquinol-8 in the cytosol. proline oxidase (EC 1.5.1.2), encoded by contig_13_65760_64984.

Genes: contig_4_39981_39214, contig_12_76136_75234, contig_25_101694_103247, contig_25_96426_93232, contig_9_43059_39856, contig_25_97557_96499, contig_4_38247_37006, contig_13_65760_64984